A KEGG organism pathway
Organism: Tessaracoccus sp. T2.5-30 (Prokaryotes > Bacteria > Actinomycetota > Tessaracoccus) (part 1 of 7)
The steps and any description are KEGG's general ones. This genome's genes are matched to them by orthology.

## Reaction sequence 1
1. Acetyl-CoA + Oxaloacetate <=> Citrate. Citrate + CoA <=> Acetyl-CoA + H2O + Oxaloacetate (R00351, EC 2.3.3.1). Catalysed by citrate synthase: BKM78_08720, BKM78_14185.
2. Citrate <=> Isocitrate. Citrate <=> cis-Aconitate + H2O (R01325, EC 4.2.1.3). Catalysed by aconitate hydratase A / 2-methylisocitrate dehydratase: acnA (BKM78_00355). Then: Isocitrate <=> cis-Aconitate + H2O (R01900, EC 4.2.1.3). Catalysed by aconitate hydratase A / 2-methylisocitrate dehydratase: acnA. Alternatively: Citrate <=> Isocitrate (R01324, EC 4.2.1.3). Catalysed by aconitate hydratase A / 2-methylisocitrate dehydratase: acnA.
3. Isocitrate <=> 2-Oxoglutarate. Isocitrate + NADP+ <=> Oxalosuccinate + NADPH + H+ (R01899, EC 1.1.1.42). Catalysed by isocitrate dehydrogenase: BKM78_11615. Then: Oxalosuccinate <=> 2-Oxoglutarate + CO2 (R00268, EC 1.1.1.42). Catalysed by isocitrate dehydrogenase: BKM78_11615. Alternatively: Isocitrate + NADP+ <=> 2-Oxoglutarate + CO2 + NADPH + H+ (R00267, EC 1.1.1.42). Catalysed by isocitrate dehydrogenase: BKM78_11615.
4. 2-Oxoglutarate + Enzyme N6-(lipoyl)lysine => [Dihydrolipoyllysine-residue succinyltransferase] S-succinyldihydrolipoyllysine. 2-Oxoglutarate + Thiamin diphosphate <=> 3-Carboxy-1-hydroxypropyl-ThPP + CO2 (R00621, EC 1.2.4.2). Catalysed by multifunctional 2-oxoglutarate metabolism enzyme: kgd (BKM78_01450). Then: 3-Carboxy-1-hydroxypropyl-ThPP + Enzyme N6-(lipoyl)lysine <=> [Dihydrolipoyllysine-residue succinyltransferase] S-succinyldihydrolipoyllysine + Thiamin diphosphate (R03316, EC 1.2.4.2). Catalysed by multifunctional 2-oxoglutarate metabolism enzyme: kgd. Alternatively: 2-Oxoglutarate + Enzyme N6-(lipoyl)lysine <=> [Dihydrolipoyllysine-residue succinyltransferase] S-succinyldihydrolipoyllysine + CO2 (R01700, EC 1.2.4.2). Catalysed by multifunctional 2-oxoglutarate metabolism enzyme: kgd.
5. [Dihydrolipoyllysine-residue succinyltransferase] S-succinyldihydrolipoyllysine => Succinyl-CoA + Enzyme N6-(dihydrolipoyl)lysine. Succinyl-CoA + Enzyme N6-(dihydrolipoyl)lysine <=> CoA + [Dihydrolipoyllysine-residue succinyltransferase] S-succinyldihydrolipoyllysine (R02570, EC 2.3.1.61). Catalysed by multifunctional 2-oxoglutarate metabolism enzyme: kgd.
6. Enzyme N6-(dihydrolipoyl)lysine <=> Enzyme N6-(lipoyl)lysine. Enzyme N6-(dihydrolipoyl)lysine + NAD+ <=> Enzyme N6-(lipoyl)lysine + NADH + H+ (R07618, EC 1.8.1.4). Catalysed by dihydrolipoyl dehydrogenase: BKM78_00575, BKM78_05445, BKM78_12595.
  Alternative to steps 4-5: 2-Oxoglutarate <=> Succinyl-CoA. 2 Reduced ferredoxin + Succinyl-CoA + CO2 + 2 H+ <=> 2 Oxidized ferredoxin + 2-Oxoglutarate + CoA (R01197, EC 1.2.7.11, 1.2.7.3). Catalysed by 2-oxoglutarate/2-oxoacid ferredoxin oxidoreductase subunit alpha: BKM78_11860; 2-oxoglutarate/2-oxoacid ferredoxin oxidoreductase subunit beta: BKM78_11855.
7. Succinyl-CoA <=> Succinate. ATP + Succinate + CoA <=> ADP + Orthophosphate + Succinyl-CoA (R00405, EC 6.2.1.5). Catalysed by succinyl-CoA synthetase alpha subunit: BKM78_04090; succinyl-CoA synthetase beta subunit: BKM78_04095. Alternatively: Succinyl-CoA + Acetate <=> Acetyl-CoA + Succinate (R10343, EC 2.8.3.18). Catalysed by succinyl-CoA:acetate CoA-transferase: BKM78_10365.
8. Succinate <=> Fumarate. Quinone + Succinate <=> Hydroquinone + Fumarate (R02164, EC 1.3.5.1). Catalysed by succinate dehydrogenase flavoprotein subunit: sdhA (BKM78_03160); succinate dehydrogenase iron-sulfur subunit: BKM78_03155; succinate dehydrogenase cytochrome b subunit: BKM78_03165.
9. Fumarate <=> (S)-Malate. (S)-Malate <=> Fumarate + H2O (R01082, EC 4.2.1.2). Catalysed by fumarate hydratase, class I: BKM78_08765; fumarate hydratase, class II: BKM78_09050.
10. (S)-Malate <=> Oxaloacetate. (S)-Malate + NAD+ <=> Oxaloacetate + NADH + H+ (R00342, EC 1.1.1.37). Catalysed by malate dehydrogenase: BKM78_04050.

## Reaction sequence 2 (genes listed for only part of it)
1. CO2 + D-Ribulose 1,5-bisphosphate <=> 3-Phospho-D-glycerate. D-Ribulose 1,5-bisphosphate + CO2 + H2O <=> 2 3-Phospho-D-glycerate (R00024, EC 4.1.1.39). Catalysed by ribulose-bisphosphate carboxylase large chain: BKM78_07935.
2. 3-Phospho-D-glycerate <=> 3-Phospho-D-glyceroyl phosphate. ATP + 3-Phospho-D-glycerate <=> ADP + 3-Phospho-D-glyceroyl phosphate (R01512, EC 2.7.2.3). Catalysed by phosphoglycerate kinase: BKM78_13190.
3. 3-Phospho-D-glyceroyl phosphate <=> D-Glyceraldehyde 3-phosphate. D-Glyceraldehyde 3-phosphate + Orthophosphate + NAD+ <=> 3-Phospho-D-glyceroyl phosphate + NADH + H+ (R01061, EC 1.2.1.12). Catalysed by glyceraldehyde 3-phosphate dehydrogenase (phosphorylating): BKM78_13185.
4. D-Glyceraldehyde 3-phosphate <=> Glycerone phosphate (R01015, EC 5.3.1.1). Catalysed by triosephosphate isomerase (TIM): BKM78_13195.
5. D-Glyceraldehyde 3-phosphate + Glycerone phosphate <=> D-Fructose 1,6-bisphosphate. D-Fructose 1,6-bisphosphate <=> Glycerone phosphate + D-Glyceraldehyde 3-phosphate (R01068, EC 4.1.2.13). Catalysed by fructose-bisphosphate aldolase, class I: BKM78_03065; fructose-bisphosphate aldolase, class II: BKM78_05620.
6. D-Fructose 1,6-bisphosphate <=> D-Fructose 6-phosphate. D-Fructose 1,6-bisphosphate + H2O <=> D-Fructose 6-phosphate + Orthophosphate (R00762, EC 3.1.3.11). Catalysed by fructose-1,6-bisphosphatase I: BKM78_07930.
7. D-Fructose 6-phosphate + D-Glyceraldehyde 3-phosphate <=> D-Erythrose 4-phosphate + D-Xylulose 5-phosphate (R01067, EC 2.2.1.1). Catalysed by transketolase: BKM78_04480, BKM78_06855, BKM78_06860, BKM78_11115, BKM78_11120.
8. D-Erythrose 4-phosphate + Glycerone phosphate <=> Sedoheptulose 1,7-bisphosphate. Sedoheptulose 1,7-bisphosphate <=> Glycerone phosphate + D-Erythrose 4-phosphate (R01829, EC 4.1.2.13). Catalysed by fructose-bisphosphate aldolase, class I: BKM78_03065; fructose-bisphosphate aldolase, class II: BKM78_05620.
9. From the product of step 7: D-Erythrose 4-phosphate + D-Fructose 6-phosphate <=> Sedoheptulose 7-phosphate + D-Glyceraldehyde 3-phosphate. Sedoheptulose 7-phosphate + D-Glyceraldehyde 3-phosphate <=> D-Erythrose 4-phosphate + D-Fructose 6-phosphate (R08575, EC 2.2.1.2). Catalysed by transaldolase: BKM78_07635, BKM78_09385.
10. From the product of step 8: Sedoheptulose 1,7-bisphosphate <=> Sedoheptulose 7-phosphate. Reaction R01845. No gene is listed for this step.
11. Sedoheptulose 7-phosphate + D-Glyceraldehyde 3-phosphate <=> D-Ribose 5-phosphate + D-Xylulose 5-phosphate (R01641, EC 2.2.1.1). Catalysed by transketolase: BKM78_04480, BKM78_06855, BKM78_06860, BKM78_11115, BKM78_11120.
12. D-Ribose 5-phosphate <=> D-Ribulose 5-phosphate (R01056, EC 5.3.1.6). Catalysed by ribose 5-phosphate isomerase B: BKM78_03445, BKM78_11125.
13. From the product of step 11: D-Xylulose 5-phosphate <=> D-Ribulose 5-phosphate. D-Ribulose 5-phosphate <=> D-Xylulose 5-phosphate (R01529, EC 5.1.3.1). Catalysed by ribulose-phosphate 3-epimerase: BKM78_00825.
14. D-Ribulose 5-phosphate <=> D-Ribulose 1,5-bisphosphate. ATP + D-Ribulose 5-phosphate <=> ADP + D-Ribulose 1,5-bisphosphate (R01523, EC 2.7.1.19). Catalysed by phosphoribulokinase: BKM78_07925.

## Reaction sequence 3
1. beta-D-Glucose 6-phosphate <=> D-Glucono-1,5-lactone 6-phosphate. beta-D-Glucose 6-phosphate + NADP+ <=> D-Glucono-1,5-lactone 6-phosphate + NADPH + H+ (R02736, EC 1.1.1.363, 1.1.1.49). Catalysed by glucose-6-phosphate 1-dehydrogenase: BKM78_13220. Alternatively: beta-D-Glucose 6-phosphate + NAD+ <=> D-Glucono-1,5-lactone 6-phosphate + NADH + H+ (R10907, EC 1.1.1.363, 1.1.1.388). Catalysed by glucose-6-phosphate 1-dehydrogenase: BKM78_13220; NAD+ dependent glucose-6-phosphate dehydrogenase: BKM78_12175.
2. D-Glucono-1,5-lactone 6-phosphate <=> 6-Phospho-D-gluconate. D-Glucono-1,5-lactone 6-phosphate + H2O <=> 6-Phospho-D-gluconate (R02035, EC 3.1.1.31). Catalysed by 6-phosphogluconolactonase: BKM78_13210; 6-phosphogluconolactonase: BKM78_06110.
3. 6-Phospho-D-gluconate <=> D-Ribulose 5-phosphate. 6-Phospho-D-gluconate + NADP+ <=> D-Ribulose 5-phosphate + CO2 + NADPH + H+ (R01528, EC 1.1.1.44). Catalysed by 6-phosphogluconate dehydrogenase: BKM78_03490, BKM78_07990. Alternatively: 6-Phospho-D-gluconate + NAD+ <=> D-Ribulose 5-phosphate + CO2 + NADH + H+ (R10221, EC 1.1.1.343). Catalysed by 6-phosphogluconate dehydrogenase: BKM78_03490, BKM78_07990.
4. D-Ribulose 5-phosphate <=> D-Xylulose 5-phosphate. Reaction R01529 (BKM78_00825), as in step 13 of reaction sequence 2.
5. From the product of step 3: D-Ribulose 5-phosphate <=> D-Ribose 5-phosphate. Reaction R01056 (BKM78_03445, BKM78_11125), as in step 12 of reaction sequence 2.
6. D-Ribose 5-phosphate + D-Xylulose 5-phosphate <=> Sedoheptulose 7-phosphate + D-Glyceraldehyde 3-phosphate. Reaction R01641 (BKM78_04480, BKM78_06855, BKM78_06860, BKM78_11115, BKM78_11120), as in step 11 of reaction sequence 2.
7. Sedoheptulose 7-phosphate + D-Glyceraldehyde 3-phosphate <=> D-Erythrose 4-phosphate + D-Fructose 6-phosphate. Reaction R08575 (BKM78_07635, BKM78_09385), as in step 9 of reaction sequence 2.
8. D-Erythrose 4-phosphate + D-Xylulose 5-phosphate <=> D-Fructose 6-phosphate + D-Glyceraldehyde 3-phosphate. Reaction R01067 (BKM78_04480, BKM78_06855, BKM78_06860, BKM78_11115, BKM78_11120), as in step 7 of reaction sequence 2.
9. D-Fructose 6-phosphate <=> alpha-D-Glucose 6-phosphate. alpha-D-Glucose 6-phosphate <=> D-Fructose 6-phosphate (R13199, EC 5.3.1.9). Catalysed by glucose-6-phosphate isomerase: BKM78_10220.
10. alpha-D-Glucose 6-phosphate <=> beta-D-Glucose 6-phosphate (R02739, EC 5.1.3.15, 5.3.1.9). Catalysed by glucose-6-phosphate 1-epimerase: BKM78_04495; glucose-6-phosphate isomerase: BKM78_10220.

## Reaction sequence 4
1. Pyruvate <=> (S)-2-Acetolactate. (S)-2-Acetolactate + CO2 <=> 2 Pyruvate (R00226, EC 2.2.1.6). Catalysed by acetolactate synthase I/II/III large subunit: BKM78_02330; acetolactate synthase I/III small subunit: BKM78_02325.
2. (S)-2-Acetolactate <=> 3-Hydroxy-3-methyl-2-oxobutanoic acid (R05071, EC 1.1.1.86). Catalysed by ketol-acid reductoisomerase: BKM78_02320.
3. 3-Hydroxy-3-methyl-2-oxobutanoic acid => (R)-2,3-Dihydroxy-3-methylbutanoate. (R)-2,3-Dihydroxy-3-methylbutanoate + NADP+ <=> 3-Hydroxy-3-methyl-2-oxobutanoic acid + NADPH + H+ (R04440, EC 1.1.1.86). Catalysed by ketol-acid reductoisomerase: BKM78_02320.
  Alternative to steps 2-3: (S)-2-Acetolactate => (R)-2,3-Dihydroxy-3-methylbutanoate. (R)-2,3-Dihydroxy-3-methylbutanoate + NADP+ <=> (S)-2-Acetolactate + NADPH + H+ (R04439, EC 1.1.1.86). Catalysed by ketol-acid reductoisomerase: BKM78_02320.
4. (R)-2,3-Dihydroxy-3-methylbutanoate <=> 3-Methyl-2-oxobutanoic acid. (R)-2,3-Dihydroxy-3-methylbutanoate <=> 3-Methyl-2-oxobutanoic acid + H2O (R04441, EC 4.2.1.9). Catalysed by dihydroxy-acid dehydratase: BKM78_01825.
5. 3-Methyl-2-oxobutanoic acid <=> L-Valine. L-Valine + 2-Oxoglutarate <=> 3-Methyl-2-oxobutanoic acid + L-Glutamate (R01214, EC 2.6.1.42). Catalysed by branched-chain amino acid aminotransferase: BKM78_08790.
6. New starting compound: 2-Oxobutanoate <=> (S)-2-Aceto-2-hydroxybutanoate. Pyruvate + 2-Oxobutanoate <=> (S)-2-Aceto-2-hydroxybutanoate + CO2 (R08648, EC 2.2.1.6). Catalysed by acetolactate synthase I/II/III large subunit: BKM78_02330; acetolactate synthase I/III small subunit: BKM78_02325.
7. (S)-2-Aceto-2-hydroxybutanoate <=> (R)-3-Hydroxy-3-methyl-2-oxopentanoate (R05069, EC 1.1.1.86). Catalysed by ketol-acid reductoisomerase: BKM78_02320.
8. (R)-3-Hydroxy-3-methyl-2-oxopentanoate => (R)-2,3-Dihydroxy-3-methylpentanoate. (R)-2,3-Dihydroxy-3-methylpentanoate + NADP+ <=> (R)-3-Hydroxy-3-methyl-2-oxopentanoate + NADPH + H+ (R05068, EC 1.1.1.86). Catalysed by ketol-acid reductoisomerase: BKM78_02320.
9. (R)-2,3-Dihydroxy-3-methylpentanoate <=> (S)-3-Methyl-2-oxopentanoic acid. (R)-2,3-Dihydroxy-3-methylpentanoate <=> (S)-3-Methyl-2-oxopentanoic acid + H2O (R05070, EC 4.2.1.9). Catalysed by dihydroxy-acid dehydratase: BKM78_01825.
10. (S)-3-Methyl-2-oxopentanoic acid <=> L-Isoleucine. L-Isoleucine + 2-Oxoglutarate <=> (S)-3-Methyl-2-oxopentanoic acid + L-Glutamate (R02199, EC 2.6.1.42). Catalysed by branched-chain amino acid aminotransferase: BKM78_08790.

## Reaction sequence 5
1. 5-Phospho-alpha-D-ribose 1-diphosphate + L-Glutamine <=> 5-Phosphoribosylamine. 5-Phosphoribosylamine + Diphosphate + L-Glutamate <=> L-Glutamine + 5-Phospho-alpha-D-ribose 1-diphosphate + H2O (R01072, EC 2.4.2.14). Catalysed by amidophosphoribosyltransferase: BKM78_11555.
2. 5-Phosphoribosylamine <=> 5'-Phosphoribosylglycinamide. ATP + 5-Phosphoribosylamine + Glycine <=> ADP + Orthophosphate + 5'-Phosphoribosylglycinamide (R04144, EC 6.3.4.13). Catalysed by phosphoribosylamine---glycine ligase: BKM78_11265.
3. 5'-Phosphoribosylglycinamide <=> 5'-Phosphoribosyl-N-formylglycinamide. 10-Formyltetrahydrofolate + 5'-Phosphoribosylglycinamide <=> Tetrahydrofolate + 5'-Phosphoribosyl-N-formylglycinamide (R04325, EC 2.1.2.2). Catalysed by phosphoribosylglycinamide formyltransferase 1: BKM78_04075.
4. 5'-Phosphoribosyl-N-formylglycinamide <=> 2-(Formamido)-N1-(5'-phosphoribosyl)acetamidine. ATP + 5'-Phosphoribosyl-N-formylglycinamide + L-Glutamine + H2O <=> ADP + Orthophosphate + 2-(Formamido)-N1-(5'-phosphoribosyl)acetamidine + L-Glutamate (R04463, EC 6.3.5.3). Catalysed by phosphoribosylformylglycinamidine synthase subunit PurS: BKM78_11375; phosphoribosylformylglycinamidine synthase subunit PurQ / glutaminase: BKM78_11380; phosphoribosylformylglycinamidine synthase subunit PurL: BKM78_11395.
5. 2-(Formamido)-N1-(5'-phosphoribosyl)acetamidine <=> Aminoimidazole ribotide. ATP + 2-(Formamido)-N1-(5'-phosphoribosyl)acetamidine <=> ADP + Orthophosphate + Aminoimidazole ribotide (R04208, EC 6.3.3.1). Catalysed by phosphoribosylformylglycinamidine cyclo-ligase: BKM78_11560.
6. Aminoimidazole ribotide <=> 5-Carboxyamino-1-(5-phospho-D-ribosyl)imidazole. ATP + Aminoimidazole ribotide + HCO3- <=> ADP + Orthophosphate + 5-Carboxyamino-1-(5-phospho-D-ribosyl)imidazole (R07404, EC 6.3.4.18). Catalysed by 5-(carboxyamino)imidazole ribonucleotide synthase: BKM78_03885.
7. 5-Carboxyamino-1-(5-phospho-D-ribosyl)imidazole <=> 1-(5-Phospho-D-ribosyl)-5-amino-4-imidazolecarboxylate (R07405, EC 5.4.99.18). Catalysed by 5-(carboxyamino)imidazole ribonucleotide mutase: BKM78_03880.
8. 1-(5-Phospho-D-ribosyl)-5-amino-4-imidazolecarboxylate <=> 1-(5'-Phosphoribosyl)-5-amino-4-(N-succinocarboxamide)-imidazole. ATP + 1-(5-Phospho-D-ribosyl)-5-amino-4-imidazolecarboxylate + L-Aspartate <=> ADP + Orthophosphate + 1-(5'-Phosphoribosyl)-5-amino-4-(N-succinocarboxamide)-imidazole (R04591, EC 6.3.2.6). Catalysed by phosphoribosylaminoimidazole-succinocarboxamide synthase: BKM78_11345.
9. 1-(5'-Phosphoribosyl)-5-amino-4-(N-succinocarboxamide)-imidazole <=> 1-(5'-Phosphoribosyl)-5-amino-4-imidazolecarboxamide. 1-(5'-Phosphoribosyl)-5-amino-4-(N-succinocarboxamide)-imidazole <=> Fumarate + 1-(5'-Phosphoribosyl)-5-amino-4-imidazolecarboxamide (R04559, EC 4.3.2.2). Catalysed by adenylosuccinate lyase: BKM78_11300.
10. 1-(5'-Phosphoribosyl)-5-amino-4-imidazolecarboxamide <=> 1-(5'-Phosphoribosyl)-5-formamido-4-imidazolecarboxamide. 10-Formyltetrahydrofolate + 1-(5'-Phosphoribosyl)-5-amino-4-imidazolecarboxamide <=> Tetrahydrofolate + 1-(5'-Phosphoribosyl)-5-formamido-4-imidazolecarboxamide (R04560, EC 2.1.2.3). Catalysed by phosphoribosylaminoimidazolecarboxamide formyltransferase / IMP cyclohydrolase: BKM78_04070.
11. 1-(5'-Phosphoribosyl)-5-formamido-4-imidazolecarboxamide <=> IMP. IMP + H2O <=> 1-(5'-Phosphoribosyl)-5-formamido-4-imidazolecarboxamide (R01127, EC 3.5.4.10). Catalysed by phosphoribosylaminoimidazolecarboxamide formyltransferase / IMP cyclohydrolase: BKM78_04070.

## Reaction sequence 6
1. 5-Phospho-alpha-D-ribose 1-diphosphate <=> 1-(5-Phospho-D-ribosyl)-ATP. 1-(5-Phospho-D-ribosyl)-ATP + Diphosphate <=> ATP + 5-Phospho-alpha-D-ribose 1-diphosphate (R01071, EC 2.4.2.17). Catalysed by ATP phosphoribosyltransferase: BKM78_02610.
2. 1-(5-Phospho-D-ribosyl)-ATP <=> Phosphoribosyl-AMP. 1-(5-Phospho-D-ribosyl)-ATP + H2O <=> Phosphoribosyl-AMP + Diphosphate (R04035, EC 3.6.1.31). Catalysed by phosphoribosyl-ATP pyrophosphohydrolase: BKM78_02615.
3. Phosphoribosyl-AMP <=> 5-(5-Phospho-D-ribosylaminoformimino)-1-(5-phosphoribosyl)-imidazole-4-carboxamide. Phosphoribosyl-AMP + H2O <=> 5-(5-Phospho-D-ribosylaminoformimino)-1-(5-phosphoribosyl)-imidazole-4-carboxamide (R04037, EC 3.5.4.19). Catalysed by phosphoribosyl-AMP cyclohydrolase: BKM78_01140.
4. 5-(5-Phospho-D-ribosylaminoformimino)-1-(5-phosphoribosyl)-imidazole-4-carboxamide <=> N-(5'-Phospho-D-1'-ribulosylformimino)-5-amino-1-(5''-phospho-D-ribosyl)-4-imidazolecarboxamide (R04640, EC 5.3.1.16). Catalysed by phosphoribosyl isomerase A: BKM78_01045.
5. N-(5'-Phospho-D-1'-ribulosylformimino)-5-amino-1-(5''-phospho-D-ribosyl)-4-imidazolecarboxamide <=> D-erythro-1-(Imidazol-4-yl)glycerol 3-phosphate. N-(5'-Phospho-D-1'-ribulosylformimino)-5-amino-1-(5''-phospho-D-ribosyl)-4-imidazolecarboxamide + L-Glutamine <=> D-erythro-1-(Imidazol-4-yl)glycerol 3-phosphate + 1-(5'-Phosphoribosyl)-5-amino-4-imidazolecarboxamide + L-Glutamate (R04558, EC 4.3.2.10). Catalysed by imidazole glycerol-phosphate synthase subunit HisF: BKM78_02345; imidazole glycerol-phosphate synthase subunit HisH: BKM78_01050.
6. D-erythro-1-(Imidazol-4-yl)glycerol 3-phosphate <=> 3-(Imidazol-4-yl)-2-oxopropyl phosphate. D-erythro-1-(Imidazol-4-yl)glycerol 3-phosphate <=> 3-(Imidazol-4-yl)-2-oxopropyl phosphate + H2O (R03457, EC 4.2.1.19). Catalysed by imidazoleglycerol-phosphate dehydratase: BKM78_01055.
7. 3-(Imidazol-4-yl)-2-oxopropyl phosphate <=> L-Histidinol phosphate. L-Histidinol phosphate + 2-Oxoglutarate <=> 3-(Imidazol-4-yl)-2-oxopropyl phosphate + L-Glutamate (R03243, EC 2.6.1.9). Catalysed by histidinol-phosphate aminotransferase: BKM78_01060.
8. L-Histidinol phosphate <=> L-Histidinol. L-Histidinol phosphate + H2O <=> L-Histidinol + Orthophosphate (R03013, EC 3.1.3.15). Catalysed by histidinol-phosphatase: BKM78_01515.
9. L-Histidinol <=> L-Histidinal. L-Histidinol + NAD+ <=> L-Histidinal + NADH + H+ (R03012, EC 1.1.1.23). Catalysed by histidinol dehydrogenase: BKM78_01065.
10. L-Histidinal <=> L-Histidine. L-Histidinal + H2O + NAD+ <=> L-Histidine + NADH + H+ (R01163, EC 1.1.1.23). Catalysed by histidinol dehydrogenase: BKM78_01065.

## Reaction sequence 7
1. alpha-D-Glucose <=> alpha-D-Glucose 6-phosphate. ATP + alpha-D-Glucose <=> ADP + alpha-D-Glucose 6-phosphate (R01786, EC 2.7.1.2). Catalysed by glucokinase: BKM78_09975, BKM78_13840.
2. alpha-D-Glucose 6-phosphate <=> D-Fructose 6-phosphate. Reaction R13199 (BKM78_10220), as in step 9 of reaction sequence 3.
3. D-Fructose 6-phosphate <=> D-Fructose 1,6-bisphosphate. ATP + D-Fructose 6-phosphate <=> ADP + D-Fructose 1,6-bisphosphate (R00756, EC 2.7.1.11). Catalysed by 6-phosphofructokinase 1: BKM78_14790; ATP-dependent phosphofructokinase / diphosphate-dependent phosphofructokinase: BKM78_10280.
4. D-Fructose 1,6-bisphosphate <=> Glycerone phosphate + D-Glyceraldehyde 3-phosphate. Reaction R01068 (BKM78_03065, BKM78_05620), as in step 5 of reaction sequence 2.
5. Glycerone phosphate <=> D-Glyceraldehyde 3-phosphate. Reaction R01015 (BKM78_13195), as in step 4 of reaction sequence 2.
6. D-Glyceraldehyde 3-phosphate <=> 3-Phospho-D-glyceroyl phosphate. Reaction R01061 (BKM78_13185), as in step 3 of reaction sequence 2.
7. 3-Phospho-D-glyceroyl phosphate <=> 3-Phospho-D-glycerate. Reaction R01512 (BKM78_13190), as in step 2 of reaction sequence 2.
8. 3-Phospho-D-glycerate <=> 2-Phospho-D-glycerate. 2-Phospho-D-glycerate <=> 3-Phospho-D-glycerate (R01518, EC 5.4.2.11). Catalysed by 2,3-bisphosphoglycerate-dependent phosphoglycerate mutase: BKM78_05325; 2,3-bisphosphoglycerate-dependent phosphoglycerate mutase: BKM78_01585, BKM78_05950.
9. 2-Phospho-D-glycerate <=> Phosphoenolpyruvate. 2-Phospho-D-glycerate <=> Phosphoenolpyruvate + H2O (R00658, EC 4.2.1.11). Catalysed by enolase 1/2/3: BKM78_04745.
10. Phosphoenolpyruvate <=> Pyruvate. ATP + Pyruvate <=> ADP + Phosphoenolpyruvate (R00200, EC 2.7.1.40). Catalysed by pyruvate kinase: BKM78_13010.

## Reaction sequence 8
1. L-Aspartate <=> 4-Phospho-L-aspartate. ATP + L-Aspartate <=> ADP + 4-Phospho-L-aspartate (R00480, EC 2.7.2.4). Catalysed by aspartate kinase: BKM78_06215.
2. 4-Phospho-L-aspartate <=> L-Aspartate 4-semialdehyde. L-Aspartate 4-semialdehyde + Orthophosphate + NADP+ <=> 4-Phospho-L-aspartate + NADPH + H+ (R02291, EC 1.2.1.11). Catalysed by aspartate-semialdehyde dehydrogenase: BKM78_10955.
3. L-Aspartate 4-semialdehyde <=> (2S,4S)-4-Hydroxy-2,3,4,5-tetrahydrodipicolinate. L-Aspartate 4-semialdehyde + Pyruvate <=> (2S,4S)-4-Hydroxy-2,3,4,5-tetrahydrodipicolinate + H2O (R10147, EC 4.3.3.7). Catalysed by 4-hydroxy-tetrahydrodipicolinate synthase: BKM78_04355, BKM78_09970, BKM78_13835.
4. (2S,4S)-4-Hydroxy-2,3,4,5-tetrahydrodipicolinate <=> 2,3,4,5-Tetrahydrodipicolinate. 2,3,4,5-Tetrahydrodipicolinate + NAD+ + H2O <=> (2S,4S)-4-Hydroxy-2,3,4,5-tetrahydrodipicolinate + NADH + H+ (R04198, EC 1.17.1.8). Catalysed by 4-hydroxy-tetrahydrodipicolinate reductase: BKM78_13605. Alternatively: 2,3,4,5-Tetrahydrodipicolinate + NADP+ + H2O <=> (2S,4S)-4-Hydroxy-2,3,4,5-tetrahydrodipicolinate + NADPH + H+ (R04199, EC 1.17.1.8). Catalysed by 4-hydroxy-tetrahydrodipicolinate reductase: BKM78_13605.
5. 2,3,4,5-Tetrahydrodipicolinate <=> N-Succinyl-2-L-amino-6-oxoheptanedioate. Succinyl-CoA + 2,3,4,5-Tetrahydrodipicolinate + H2O <=> CoA + N-Succinyl-2-L-amino-6-oxoheptanedioate (R04365, EC 2.3.1.117). Catalysed by 2,3,4,5-tetrahydropyridine-2,6-dicarboxylate N-succinyltransferase: BKM78_04410.
6. N-Succinyl-2-L-amino-6-oxoheptanedioate <=> N-Succinyl-LL-2,6-diaminoheptanedioate. N-Succinyl-LL-2,6-diaminoheptanedioate + 2-Oxoglutarate <=> N-Succinyl-2-L-amino-6-oxoheptanedioate + L-Glutamate (R04475, EC 2.6.1.17). Catalysed by acetylornithine/N-succinyldiaminopimelate aminotransferase: BKM78_02505.
7. N-Succinyl-LL-2,6-diaminoheptanedioate <=> LL-2,6-Diaminoheptanedioate. N-Succinyl-LL-2,6-diaminoheptanedioate + H2O <=> Succinate + LL-2,6-Diaminoheptanedioate (R02734, EC 3.5.1.18). Catalysed by succinyl-diaminopimelate desuccinylase: BKM78_04390.
8. LL-2,6-Diaminoheptanedioate <=> meso-2,6-Diaminoheptanedioate (R02735, EC 5.1.1.7). Catalysed by diaminopimelate epimerase: BKM78_01875.
9. meso-2,6-Diaminoheptanedioate <=> L-Lysine. meso-2,6-Diaminoheptanedioate <=> L-Lysine + CO2 (R00451, EC 4.1.1.20). Catalysed by diaminopimelate decarboxylase: BKM78_01430.

## Reaction sequence 9
1. Oxaloacetate <=> Phosphoenolpyruvate. GTP + Oxaloacetate <=> GDP + Phosphoenolpyruvate + CO2 (R00431, EC 4.1.1.32). Catalysed by phosphoenolpyruvate carboxykinase (GTP): BKM78_10070, BKM78_10580. Alternatively: ITP + Oxaloacetate <=> IDP + Phosphoenolpyruvate + CO2 (R00726, EC 4.1.1.32). Catalysed by phosphoenolpyruvate carboxykinase (GTP): BKM78_10070, BKM78_10580.
2. Phosphoenolpyruvate <=> 2-Phospho-D-glycerate. Reaction R00658 (BKM78_04745), as in step 9 of reaction sequence 7.
3. 2-Phospho-D-glycerate <=> 3-Phospho-D-glycerate. Reaction R01518 (BKM78_05325, BKM78_01585, BKM78_05950), as in step 8 of reaction sequence 7.
4. 3-Phospho-D-glycerate <=> 3-Phospho-D-glyceroyl phosphate. Reaction R01512 (BKM78_13190), as in step 2 of reaction sequence 2.
5. 3-Phospho-D-glyceroyl phosphate <=> D-Glyceraldehyde 3-phosphate. Reaction R01061 (BKM78_13185), as in step 3 of reaction sequence 2.
6. D-Glyceraldehyde 3-phosphate <=> Glycerone phosphate. Reaction R01015 (BKM78_13195), as in step 4 of reaction sequence 2.
7. Glycerone phosphate + D-Glyceraldehyde 3-phosphate <=> D-Fructose 1,6-bisphosphate. Reaction R01068 (BKM78_03065, BKM78_05620), as in step 5 of reaction sequence 2.
8. D-Fructose 1,6-bisphosphate <=> D-Fructose 6-phosphate. Reaction R00762 (BKM78_07930), as in step 6 of reaction sequence 2.

## Reaction sequence 10 (genes listed for only part of it)
1. L-Aspartate <=> 4-Phospho-L-aspartate. Reaction R00480 (BKM78_06215), as in step 1 of reaction sequence 8.
2. 4-Phospho-L-aspartate <=> L-Aspartate 4-semialdehyde. Reaction R02291 (BKM78_10955), as in step 2 of reaction sequence 8.
3. L-Aspartate 4-semialdehyde <=> L-Homoserine. L-Homoserine + NAD+ <=> L-Aspartate 4-semialdehyde + NADH + H+ (R01773, EC 1.1.1.3). Catalysed by homoserine dehydrogenase: BKM78_01425. Alternatively: L-Homoserine + NADP+ <=> L-Aspartate 4-semialdehyde + NADPH + H+ (R01775, EC 1.1.1.3). Catalysed by homoserine dehydrogenase: BKM78_01425.
4. L-Homoserine <=> O-Succinyl-L-homoserine. Succinyl-CoA + L-Homoserine <=> CoA + O-Succinyl-L-homoserine (R01777, EC 2.3.1.46). Catalysed by homoserine O-acetyltransferase/O-succinyltransferase: BKM78_00625.
5. O-Succinyl-L-homoserine <=> L-Cystathionine. O-Succinyl-L-homoserine + L-Cysteine <=> L-Cystathionine + Succinate (R03260, EC 2.5.1.48). Catalysed by cystathionine gamma-synthase: BKM78_05260.
6. From the product of step 3: L-Homoserine <=> O-Phospho-L-homoserine. ATP + L-Homoserine <=> ADP + O-Phospho-L-homoserine (R01771, EC 2.7.1.39). Catalysed by homoserine kinase: BKM78_01420.
7. O-Phospho-L-homoserine <=> L-Cystathionine. Reaction R13363. No gene is listed for this step.
8. L-Cystathionine <=> L-Homocysteine. L-Cystathionine + H2O <=> L-Homocysteine + Ammonia + Pyruvate (R01286, EC 4.4.1.13). Catalysed by cysteine-S-conjugate beta-lyase: BKM78_06195.
9. L-Homocysteine <=> L-Methionine. 5-Methyltetrahydrofolate + L-Homocysteine <=> Tetrahydrofolate + L-Methionine (R00946, EC 2.1.1.13). Catalysed by 5-methyltetrahydrofolate--homocysteine methyltransferase: BKM78_00815.

## Reaction sequence 11 (genes listed for only part of it)
1. GTP <=> 2,5-Diamino-6-(5-phospho-D-ribosylamino)pyrimidin-4(3H)-one. GTP + 4 H2O <=> Formate + 2,5-Diamino-6-(5-phospho-D-ribosylamino)pyrimidin-4(3H)-one + 2 Orthophosphate (R00425, EC 3.5.4.25). Catalysed by 3,4-dihydroxy 2-butanone 4-phosphate synthase / GTP cyclohydrolase II: BKM78_09620.
2. 2,5-Diamino-6-(5-phospho-D-ribosylamino)pyrimidin-4(3H)-one <=> 5-Amino-6-(5'-phosphoribosylamino)uracil. 2,5-Diamino-6-(5-phospho-D-ribosylamino)pyrimidin-4(3H)-one + H2O <=> 5-Amino-6-(5'-phosphoribosylamino)uracil + Ammonia (R03459, EC 3.5.4.26). Catalysed by diaminohydroxyphosphoribosylaminopyrimidine deaminase / 5-amino-6-(5-phosphoribosylamino)uracil reductase: BKM78_09610.
3. 5-Amino-6-(5'-phosphoribosylamino)uracil <=> 5-Amino-6-(5'-phospho-D-ribitylamino)uracil. 5-Amino-6-(5'-phospho-D-ribitylamino)uracil + NADP+ <=> 5-Amino-6-(5'-phosphoribosylamino)uracil + NADPH + H+ (R03458, EC 1.1.1.193). Catalysed by diaminohydroxyphosphoribosylaminopyrimidine deaminase / 5-amino-6-(5-phosphoribosylamino)uracil reductase: BKM78_09610.
4. 5-Amino-6-(5'-phospho-D-ribitylamino)uracil <=> 5-Amino-6-(1-D-ribitylamino)uracil. Reaction R07280. No gene is listed for this step.
5. New starting compound: D-Ribulose 5-phosphate <=> L-3,4-Dihydroxybutan-2-one 4-phosphate. D-Ribulose 5-phosphate <=> L-3,4-Dihydroxybutan-2-one 4-phosphate + Formate (R07281, EC 4.1.99.12). Catalysed by 3,4-dihydroxy 2-butanone 4-phosphate synthase / GTP cyclohydrolase II: BKM78_09620.
6. 5-Amino-6-(1-D-ribitylamino)uracil + L-3,4-Dihydroxybutan-2-one 4-phosphate <=> 6,7-Dimethyl-8-(D-ribityl)lumazine. 5-Amino-6-(1-D-ribitylamino)uracil + L-3,4-Dihydroxybutan-2-one 4-phosphate <=> 6,7-Dimethyl-8-(D-ribityl)lumazine + 2 H2O + Orthophosphate (R04457, EC 2.5.1.78). Catalysed by 6,7-dimethyl-8-ribityllumazine synthase: BKM78_09625.
7. 6,7-Dimethyl-8-(D-ribityl)lumazine <=> Riboflavin. 2 6,7-Dimethyl-8-(D-ribityl)lumazine <=> Riboflavin + 5-Amino-6-(1-D-ribitylamino)uracil (R00066, EC 2.5.1.9). Catalysed by riboflavin synthase: BKM78_09615.
8. Riboflavin <=> FMN. ATP + Riboflavin <=> ADP + FMN (R00549, EC 2.7.1.26). Catalysed by riboflavin kinase / FMN adenylyltransferase: BKM78_13580.
9. FMN <=> FAD. ATP + FMN <=> Diphosphate + FAD (R00161, EC 2.7.7.2). Catalysed by riboflavin kinase / FMN adenylyltransferase: BKM78_13580.

## Reaction sequence 12
1. L-Glutamyl-tRNA(Glu) <=> (S)-4-Amino-5-oxopentanoate. L-Glutamyl-tRNA(Glu) + NADPH + H+ <=> (S)-4-Amino-5-oxopentanoate + tRNA(Glu) + NADP+ (R04109, EC 1.2.1.70). Catalysed by glutamyl-tRNA reductase: BKM78_13685.

The pathway described above: Metabolic pathways - Tessaracoccus sp. T2.5-30
KEGG pathway tez01100
Class: Pathway map
